Transport  Outer Membrane Porin in Escherichia coli str. K-12 substr. MG1655 (part 1 of 2)
Subsystem of iAF1260 with DNA polymerase gene associations (u003f/transcript2flux), a genome-scale metabolic model of Escherichia coli str. K-12 substr. MG1655. It holds 247 reactions and 4 genes.

reaction | equation | compartment | EC | gene rule | PMID
12PPDRtex: R Propane 1 2 diol transport via diffusion extracellular to periplasm | R Propane 1 2 diol [extra_organism] ⇌ R Propane 1 2 diol [periplasm] | several | - | phoE or ompF or ompN or ompC | -
12PPDStex: S Propane 1 2 diol transport via diffusion extracellular to periplasm | S Propane 1 2 diol [extra_organism] ⇌ S Propane 1 2 diol [periplasm] | several | - | phoE or ompF or ompN or ompC | -
23CAMPtex: 23cAMP transport via diffusion extracellular to periplasm | 2 3 Cyclic AMP [extra_organism] ⇌ 2 3 Cyclic AMP [periplasm] | several | - | phoE or ompF or ompN or ompC | -
23CCMPtex: 23cCMP transport via diffusion extracellular to periplasm | 2 3 Cyclic CMP [extra_organism] ⇌ 2 3 Cyclic CMP [periplasm] | several | - | phoE or ompF or ompN or ompC | -
23CGMPtex: 23cGMP transport via diffusion extracellular to periplasm | 2 3 Cyclic GMP [extra_organism] ⇌ 2 3 Cyclic GMP [periplasm] | several | - | phoE or ompF or ompN or ompC | -
23CUMPtex: 23cUMP transport via diffusion extracellular to periplasm | 2 3 Cyclic UMP [extra_organism] ⇌ 2 3 Cyclic UMP [periplasm] | several | - | phoE or ompF or ompN or ompC | -
23DAPPAtex: 2 3 diaminopropionate transport via diffusion | 2 3 diaminopropionate [extra_organism] ⇌ 2 3 diaminopropionate [periplasm] | several | - | phoE or ompF or ompN or ompC | -
26DAHtex: meso 2 6 Diaminoheptanedioate transport via diffusion extracellular to periplasm | meso 2 6 Diaminoheptanedioate [extra_organism] ⇌ meso 2 6 Diaminoheptanedioate [periplasm] | several | - | phoE or ompF or ompN or ompC | -
34dhpactex: dihydroxyphenylacetaldehyde transport via diffusion extracellular to periplasm | 3 4 Dihydroxyphenylacetaldehyde [extra_organism] ⇌ 3 4 Dihydroxyphenylacetaldehyde [periplasm] | several | - | phoE or ompF or ompN or ompC | -
3AMPtex: 3AMP transport via diffusion extracellular to periplasm | 3 AMP [extra_organism] ⇌ 3 AMP [periplasm] | several | - | phoE or ompF or ompN or ompC | -
3CMPtex: 3CMP transport via diffusion extracellular to periplasm | 3 cmp [extra_organism] ⇌ 3 cmp [periplasm] | several | - | phoE or ompF or ompN or ompC | -
3GMPtex: 3GMP transport via diffusion extracellular to periplasm | 3 GMP [extra_organism] ⇌ 3 GMP [periplasm] | several | - | phoE or ompN or ompC or ompF | -
3PEPTtex: LalaDgluMdap tripeptide transport via diffusion extracellular to periplasm | L alanine D glutamate meso 2 6 diaminoheptanedioate [extra_organism] ⇌ L alanine D glutamate meso 2 6 diaminoheptanedioate [periplasm] | several | - | phoE or ompF or ompN or ompC | -
3UMPtex: 3UMP transport via diffusion extracellular to periplasm | 3 UMP [extra_organism] ⇌ 3 UMP [periplasm] | several | - | phoE or ompF or ompN or ompC | -
4HOXPACDtex: 4 hydroxyphenylacetaldehyde transport via diffusion extracellular to periplasm | 4 Hydroxyphenylacetaldehyde [extra_organism] ⇌ 4 Hydroxyphenylacetaldehyde [periplasm] | several | - | phoE or ompF or ompN or ompC | -
4PEPTtex: LalaDgluMdapDala pentapeptide transport via diffusion extracellular to periplasm | L alanine D glutamate meso 2 6 diaminoheptanedioate D alanine [extra_organism] ⇌ L alanine D glutamate meso 2 6 diaminoheptanedioate D alanine [periplasm] | several | - | phoE or ompF or ompN or ompC | -
5DGLCNtex: 5 Dehydro D gluconate transport via diffusion extracellular to periplasm | 5 Dehydro D gluconate [extra_organism] ⇌ 5 Dehydro D gluconate [periplasm] | several | - | phoE or ompN or ompF or ompC | -
ABUTtex: 4 aminobutyrate transport via diffusion extracellular to periplasm | 4 Aminobutanoate [extra_organism] ⇌ 4 Aminobutanoate [periplasm] | several | - | phoE or ompF or ompN or ompC | -
ACACtex: acetoacetate transport via diffusion extracellular to periplasm | Acetoacetate [extra_organism] ⇌ Acetoacetate [periplasm] | several | - | phoE or ompF or ompN or ompC | -
ACALDtex: acetaldehyde transport via diffusion extracellular to periplasm | Acetaldehyde [extra_organism] ⇌ Acetaldehyde [periplasm] | several | - | phoE or ompF or ompN or ompC | -
ACGAL1Ptex: N acetyl D galactosamine 1 phosphate transport via diffusion extracellular to periplasm | N Acetyl D galactosamine 1 phosphate [extra_organism] ⇌ N Acetyl D galactosamine 1 phosphate [periplasm] | several | - | phoE or ompF or ompN or ompC | -
ACGALtex: N acetyl D galactosamine transport via diffusion extracellular to periplasm | N Acetyl D galactosamine [extra_organism] ⇌ N Acetyl D galactosamine [periplasm] | several | - | phoE or ompF or ompN or ompC | -
ACGAM1Ptex: N acetyl D glucosamine 1 phosphate transport via diffusion extracellular to periplasm | N Acetyl D glucosamine 1 phosphate [extra_organism] ⇌ N Acetyl D glucosamine 1 phosphate [periplasm] | several | - | phoE or ompF or ompN or ompC | -
ACGAtex: N Acetyl D glucosamine transport via diffusion extracellular to periplasm | N Acetyl D glucosamine [extra_organism] ⇌ N Acetyl D glucosamine [periplasm] | several | - | phoE or ompF or ompN or ompC | -
ACMANAtex: N acetyl D mannosamine transport via diffusion extracellular to periplasm | N Acetyl D mannosamine [extra_organism] ⇌ N Acetyl D mannosamine [periplasm] | several | - | ompC or phoE or ompF or ompN | -
ACMUMtex: N acetylmuramate transport via diffusion extracellular to periplasm | N Acetylmuramate [extra_organism] → N Acetylmuramate [periplasm] | several | - | phoE or ompF or ompN or ompC | -
ACSERtex: O Acetyl L serine transport via diffusion extracellular to periplasm | O Acetyl L serine [extra_organism] ⇌ O Acetyl L serine [periplasm] | several | - | phoE or ompF or ompN or ompC | -
ACtex: Acetate transport via diffusion extracellular to periplasm | Acetate [extra_organism] ⇌ Acetate [periplasm] | several | - | phoE or ompF or ompN or ompC | -
ADEtex: adenine transport via diffusion extracellular to periplasm | Adenine [extra_organism] ⇌ Adenine [periplasm] | several | - | phoE or ompF or ompN or ompC | -
AGMtex: agmatine transport via diffusion extracellular to periplasm | Agmatine [extra_organism] ⇌ Agmatine [periplasm] | several | - | phoE or ompF or ompN or ompC | -
AKGtex: alpha ketoglutarate transport via diffusion extracellular to periplasm | 2 Oxoglutarate [extra_organism] ⇌ 2 Oxoglutarate [periplasm] | several | - | phoE or ompF or ompN or ompC | -
ALAALAtex: D alanyl D alanine DalaDala transport via diffusion extracellular to periplasm | D Alanyl D alanine [extra_organism] ⇌ D Alanyl D alanine [periplasm] | several | - | phoE or ompF or ompN or ompC | -
ALAtex: L alanine transport via diffusion extracellular to periplasm | L Alanine [extra_organism] ⇌ L Alanine [periplasm] | several | - | phoE or ompF or ompN or ompC | -
ALLTNtex: allantoin transport via diffusion extracellular to periplasm | Allantoin [extra_organism] ⇌ Allantoin [periplasm] | several | - | phoE or ompF or ompN or ompC | -
ALLtex: Allose transport via diffusion extracellular to periplasm | D Allose [extra_organism] ⇌ D Allose [periplasm] | several | - | phoE or ompF or ompN or ompC | -
AMPtex: AMP transport via diffusion extracellular to periplasm | AMP [extra_organism] ⇌ AMP [periplasm] | several | - | ompF or ompN or ompC or phoE | -
ANHGMtex: GlcNAc anhMurNAc transport via diffusion extracellular to periplasm | N Acetyl D glucosamine anhydrous N Acetylmuramic acid [extra_organism] ⇌ N Acetyl D glucosamine anhydrous N Acetylmuramic acid [periplasm] | several | - | phoE or ompF or ompN or ompC | -
ARBtex: L arabinose transport via diffusion extracellular to periplasm | L Arabinose [extra_organism] ⇌ L Arabinose [periplasm] | several | - | phoE or ompF or ompN or ompC | -
ARGtex: L arginine transport via diffusion extracellular to periplasm | L Arginine [extra_organism] ⇌ L Arginine [periplasm] | several | - | phoE or ompF or ompN or ompC | -
ASCBtex: L ascorbate transport via diffusion extracellular to periplasm | L Ascorbate [extra_organism] ⇌ L Ascorbate [periplasm] | several | - | phoE or ompF or ompN or ompC | -
ASNtex: L asparagine transport via diffusion extracellular to periplasm | L Asparagine [extra_organism] ⇌ L Asparagine [periplasm] | several | - | phoE or ompF or ompN or ompC | -
ASO3tex: arsenite transport via diffusion extracellular to periplasm | arsenite [extra_organism] ⇌ arsenite [periplasm] | several | - | phoE or ompF or ompN or ompC | -
ASPtex: L aspartate transport via diffusion extracellular to periplasm | L Aspartate [extra_organism] ⇌ L Aspartate [periplasm] | several | - | phoE or ompF or ompN or ompC | -
BALAtex: beta alanine transport via diffusion extracellular to periplasm | beta Alanine [extra_organism] ⇌ beta Alanine [periplasm] | several | - | phoE or ompF or ompN or ompC | -
BUTSO3tex: butanesulfonate transport via diffusion extracellular to periplasm | butanesulfonate [extra_organism] ⇌ butanesulfonate [periplasm] | several | - | phoE or ompF or ompN or ompC | -
BUTtex: Butyrate transport via diffusion extracellular to periplasm | Butyrate n C40 [extra_organism] ⇌ Butyrate n C40 [periplasm] | several | - | phoE or ompF or ompN or ompC | -
CA2tex: calcium Ca2 transport via diffusion extracellular to periplasm | Calcium [extra_organism] ⇌ Calcium [periplasm] | several | 3.6.3.8 | phoE or ompF or ompN or ompC | -
CD2tex: cadmium Cd2 transport via diffusion extracellular to periplasm | Cadmium [extra_organism] ⇌ Cadmium [periplasm] | several | - | phoE or ompF or ompN or ompC | -
CGLYtex: L Cysteinylglycine transport via diffusion extracellular to periplasm | Cys Gly [extra_organism] ⇌ Cys Gly [periplasm] | several | - | phoE or ompF or ompN or ompC | -
CHLtex: choline transport via diffusion extracellular to periplasm | Choline [extra_organism] ⇌ Choline [periplasm] | several | - | phoE or ompF or ompN or ompC | -
CITtex: citrate transport via diffusion extracellular to periplasm | Citrate [extra_organism] ⇌ Citrate [periplasm] | several | - | phoE or ompF or ompN or ompC | -
CLtex: chloride Cl 1 transport via diffusion extracellular to periplasm | Chloride [extra_organism] ⇌ Chloride [periplasm] | several | - | phoE or ompF or ompN or ompC | -
CMPtex: CMP transport via diffusion extracellular to periplasm | CMP [extra_organism] ⇌ CMP [periplasm] | several | - | phoE or ompF or ompN or ompC | -
CO2tex: CO2 transport via diffusion extracellular to periplasm | CO2 [extra_organism] ⇌ CO2 [periplasm] | several | - | phoE or ompF or ompN or ompC | -
COBALT2tex: cobalt Co2 transport via diffusion extracellular to periplasm | Co2 [extra_organism] ⇌ Co2 [periplasm] | several | - | phoE or ompF or ompN or ompC | -
CRNtex: L carnitine transport via diffusion extracellular to periplasm | L Carnitine [extra_organism] ⇌ L Carnitine [periplasm] | several | - | phoE or ompF or ompN or ompC | -
CSNtex: cytosine transport via diffusion extracellular to periplasm | Cytosine [extra_organism] ⇌ Cytosine [periplasm] | several | - | phoE or ompF or ompN or ompC | -
CU2tex: copper Cu2 transport via diffusion extracellular to periplasm | Cu2 [extra_organism] ⇌ Cu2 [periplasm] | several | - | ompC or phoE or ompF or ompN | -
CUtex: copper Cu1 transport via diffusion extracellular to periplasm | Cu [extra_organism] ⇌ Cu [periplasm] | several | - | phoE or ompF or ompN or ompC | -
CYANtex: Cyanide transport via diffusion extracellular to periplasm | Hydrogen cyanide CHN [extra_organism] ⇌ Hydrogen cyanide CHN [periplasm] | several | - | phoE or ompF or ompN or ompC | -
CYNTtex: Cyanate transport via diffusion extracellular to periplasm | Cyanate CNO [extra_organism] ⇌ Cyanate CNO [periplasm] | several | - | phoE or ompF or ompN or ompC | -
CYSDtex: D cysteine transport via diffusion extracellular to periplasm | D Cysteine [extra_organism] ⇌ D Cysteine [periplasm] | several | - | phoE or ompF or ompN or ompC | -
CYStex: L cysteine transport via diffusion extracellular to periplasm | L Cysteine [extra_organism] ⇌ L Cysteine [periplasm] | several | - | phoE or ompF or ompN or ompC | -
CYTDtex: cytidine transport via diffusion extracellular to periplasm | Cytidine [extra_organism] ⇌ Cytidine [periplasm] | several | - | phoE or ompF or ompN or ompC | -
DALAtex: D Alanine transport via diffusion extracellular to periplasm | D Alanine [extra_organism] ⇌ D Alanine [periplasm] | several | - | phoE or ompF or ompN or ompC | -
DAMPtex: dAMP transport via diffusion extracellular to periplasm | dAMP [extra_organism] ⇌ dAMP [periplasm] | several | - | phoE or ompF or ompN or ompC | -
DAPtex: 1 5 Diaminopentane transport via diffusion extracellular to periplasm | 1 5 Diaminopentane [extra_organism] ⇌ 1 5 Diaminopentane [periplasm] | several | - | phoE or ompF or ompN or ompC | -
DCAtex: Decanoate transport via diffusion extracellular to periplasm | Decanoate n C100 [extra_organism] ⇌ Decanoate n C100 [periplasm] | several | - | phoE or ompF or ompN or ompC | -
DCMPtex: dCMP transport via diffusion extracellular to periplasm | dCMP [extra_organism] ⇌ dCMP [periplasm] | several | - | phoE or ompF or ompN or ompC | -
DDGLCNtex: 2 dehydro 3 deoxy D gluconate transport via diffusion extracellular to periplasm | 2 Dehydro 3 deoxy D gluconate [extra_organism] ⇌ 2 Dehydro 3 deoxy D gluconate [periplasm] | several | - | phoE or ompF or ompN or ompC | -
DGMPtex: dGMP transport via diffusion extracellular to periplasm | dGMP [extra_organism] ⇌ dGMP [periplasm] | several | - | phoE or ompF or ompN or ompC | -
DGSNtex: deoxyguanosine transport via diffusion extracellular to periplasm | Deoxyguanosine [extra_organism] ⇌ Deoxyguanosine [periplasm] | several | - | phoE or ompF or ompN or ompC | -
DHAtex: Dihydroxyacetone transport via diffusion extracellular to periplasm | Dihydroxyacetone [extra_organism] ⇌ Dihydroxyacetone [periplasm] | several | - | phoE or ompF or ompN or ompC | -
DIMPtex: dIMP transport via diffusion extracellular to periplasm | dIMP [extra_organism] ⇌ dIMP [periplasm] | several | - | phoE or ompF or ompN or ompC | -
DINStex: deoxyinosine transport via diffusion extracellular to periplasm | Deoxyinosine [extra_organism] ⇌ Deoxyinosine [periplasm] | several | - | phoE or ompF or ompN or ompC | -
DMSOtex: Dimethyl sulfoxide transport via diffusion extracellular to periplasm | Dimethyl sulfoxide [extra_organism] ⇌ Dimethyl sulfoxide [periplasm] | several | - | phoE or ompF or ompN or ompC | -
DMStex: Dimethyl sulfide transport via diffusion extracellular to periplasm | Dimethyl sulfide [extra_organism] ⇌ Dimethyl sulfide [periplasm] | several | - | phoE or ompF or ompN or ompC | -
DOPAtex: dopamine transport via diffusion extracellular to periplasm | Dopamine [extra_organism] ⇌ Dopamine [periplasm] | several | - | phoE or ompF or ompN or ompC | -
DSERtex: D serine transport via diffusion extracellular to periplasm | D Serine [extra_organism] ⇌ D Serine [periplasm] | several | - | phoE or ompF or ompN or ompC | -
DTMPtex: dTMP transport via diffusion extracellular to periplasm | dTMP [extra_organism] ⇌ dTMP [periplasm] | several | - | phoE or ompF or ompN or ompC | -
DUMPtex: dUMP transport via diffusion extracellular to periplasm | dUMP [extra_organism] ⇌ dUMP [periplasm] | several | - | phoE or ompF or ompN or ompC | -
D_LACtex: D lactate transport via diffusion extracellular to periplasm | D Lactate [extra_organism] ⇌ D Lactate [periplasm] | several | - | phoE or ompF or ompN or ompC | -
ETHAtex: ethanolamine transport via diffusion extracellular | Ethanolamine [extra_organism] ⇌ Ethanolamine [periplasm] | several | - | phoE or ompF or ompN or ompC | -
ETHSO3tex: ethanesulfonate transport via diffusion extracellular to periplasm | ethanesulfonate [extra_organism] ⇌ ethanesulfonate [periplasm] | several | - | phoE or ompF or ompN or ompC | -
ETOHtex: ethanol transport via diffusion extracellular to periplasm | Ethanol [extra_organism] ⇌ Ethanol [periplasm] | several | - | phoE or ompF or ompN or ompC | -
F6Ptex: fructose 6 phosphate transport via diffusion extracellular to periplasm | D Fructose 6 phosphate [extra_organism] ⇌ D Fructose 6 phosphate [periplasm] | several | - | phoE or ompF or ompN or ompC | -
FALDtex: formaldehyde transport via diffusion extracellular to periplasm | Formaldehyde [extra_organism] ⇌ Formaldehyde [periplasm] | several | - | phoE or ompF or ompN or ompC | -
FE2tex: iron II transport via diffusion extracellular to periplasm | Fe2 [extra_organism] ⇌ Fe2 [periplasm] | several | - | phoE or ompF or ompN or ompC | -
FE3tex: iron III transport via diffusion extracellular to periplasm | Fe3 [extra_organism] ⇌ Fe3 [periplasm] | several | - | phoE or ompF or ompN or ompC | -
FORtex: formate transport via diffusion extracellular to periplasm | Formate [extra_organism] ⇌ Formate [periplasm] | several | - | phoE or ompF or ompN or ompC | -
FRULYStex: fructoselysine transporter via diffusion extracellular | fructoselysine [extra_organism] ⇌ fructoselysine [periplasm] | several | - | phoE or ompF or ompN or ompC | -
FRUURtex: D fructuronate transport via diffusion extracellular | D Fructuronate [extra_organism] ⇌ D Fructuronate [periplasm] | several | - | phoE or ompF or ompN or ompC | -
FRUtex: D fructose transport via diffusion extracellular to periplasm | D Fructose [extra_organism] ⇌ D Fructose [periplasm] | several | - | phoE or ompF or ompN or ompC | -
FUCtex: L fucose transport via diffusion extracellular to periplasm | L Fucose [extra_organism] ⇌ L Fucose [periplasm] | several | - | phoE or ompF or ompN or ompC | -
FUMtex: Fumarate transport via diffusion extracellular to periplasm | Fumarate [extra_organism] ⇌ Fumarate [periplasm] | several | - | phoE or ompF or ompN or ompC | -
G1Ptex: D glucose 1 phosphate transport via diffusion | D Glucose 1 phosphate [extra_organism] ⇌ D Glucose 1 phosphate [periplasm] | several | - | phoE or ompF or ompN or ompC | -
G3PCtex: glycero 3 phosphocholine transport via diffusion extracellular to periplasm | sn Glycero 3 phosphocholine [extra_organism] ⇌ sn Glycero 3 phosphocholine [periplasm] | several | - | phoE or ompF or ompN or ompC | -
G3PEtex: glycero 3 phosphoethanolamine transport via diffusion extracellular to periplasm | sn Glycero 3 phosphoethanolamine [extra_organism] ⇌ sn Glycero 3 phosphoethanolamine [periplasm] | several | - | phoE or ompF or ompN or ompC | -
G3PGtex: glycerophoglycerol transport via diffusion extracellular to periplasm | Glycerophosphoglycerol [extra_organism] ⇌ Glycerophosphoglycerol [periplasm] | several | - | phoE or ompF or ompN or ompC | -
G3PItex: glycero 3 phospho 1 inositol transport via diffusion extracellular to periplasm | sn Glycero 3 phospho 1 inositol [extra_organism] ⇌ sn Glycero 3 phospho 1 inositol [periplasm] | several | - | phoE or ompF or ompN or ompC | -
G3PStex: glycerophosphserine transport via diffusion extracellular to periplasm | Glycerophosphoserine [extra_organism] ⇌ Glycerophosphoserine [periplasm] | several | - | phoE or ompF or ompN or ompC | -
G6Ptex: glucose 6 phosphate transport via diffusion extracellular to periplasm | D Glucose 6 phosphate [extra_organism] ⇌ D Glucose 6 phosphate [periplasm] | several | - | phoE or ompF or ompN or ompC | -
GAL1Ptex: D galactose 1 phosphate transport via diffusion extracellular to periplasm | alpha D Galactose 1 phosphate [extra_organism] ⇌ alpha D Galactose 1 phosphate [periplasm] | several | - | phoE or ompF or ompN or ompC | -
GALBDtex: beta D galactose transport via diffusion extracellular to periplasm | beta D Galactose [extra_organism] ⇌ beta D Galactose [periplasm] | several | - | phoE or ompF or ompN or ompC | -
GALCTNLtex: L galactonate transport via diffusion extracellular to periplasm | L Galactonate [extra_organism] ⇌ L Galactonate [periplasm] | several | - | ompC or ompN or ompF or phoE | -
GALCTNtex: D galactonate transport via diffusion extracellular to periplasm | D Galactonate [extra_organism] ⇌ D Galactonate [periplasm] | several | - | phoE or ompF or ompN or ompC | -
GALCTtex: D galactarte transport via diffusion extracellular to periplasm | D Galactarate [extra_organism] ⇌ D Galactarate [periplasm] | several | - | phoE or ompF or ompN or ompC | -
GALTtex: Galactitol transport via diffusion extracellular to periplasm | Galactitol [extra_organism] ⇌ Galactitol [periplasm] | several | - | phoE or ompF or ompN or ompC | -
GALURtex: D galacturonate transport via diffusion extracellular to periplasm | D Galacturonate [extra_organism] ⇌ D Galacturonate [periplasm] | several | - | phoE or ompF or ompN or ompC | -
GALtex: D galactose transport via diffusion extracellular to periplasm | D Galactose [extra_organism] ⇌ D Galactose [periplasm] | several | - | phoE or ompF or ompN or ompC | -
GAMAN6Ptex: D glucosamine 6 phosphate transport via diffusion extracellular to periplasm | D Glucosamine 6 phosphate [extra_organism] ⇌ D Glucosamine 6 phosphate [periplasm] | several | - | phoE or ompF or ompN or ompC | -
GAMtex: D glucosamine transport via diffusion extracellular to periplasm | D Glucosamine [extra_organism] ⇌ D Glucosamine [periplasm] | several | - | phoE or ompF or ompN or ompC | -
GBBTNtex: gamma butyrobetaine transport via diffusion extracellular to periplasm | gamma butyrobetaine [extra_organism] ⇌ gamma butyrobetaine [periplasm] | several | - | phoE or ompF or ompN or ompC | -
GDPtex: GDP transport via diffusion extracellular to periplasm | GDP [extra_organism] ⇌ GDP [periplasm] | several | - | phoE or ompN or ompC or ompF | -
GLCNtex: D gluconate transport via diffusion extracellular to periplasm | D Gluconate [extra_organism] ⇌ D Gluconate [periplasm] | several | - | phoE or ompF or ompN or ompC | -
GLCRtex: D glucarate transport via diffusion extracellular to periplasm | D Glucarate [extra_organism] ⇌ D Glucarate [periplasm] | several | - | phoE or ompF or ompN or ompC | -
GLCUR1Ptex: D glucuronate 1 phosphate transport via diffusion extracellular to periplasm | D Glucuronate 1 phosphate [extra_organism] ⇌ D Glucuronate 1 phosphate [periplasm] | several | - | phoE or ompF or ompN or ompC | -
GLCURtex: D glucuronat transport via diffusion extracellular to periplasm | D Glucuronate [extra_organism] ⇌ D Glucuronate [periplasm] | several | - | phoE or ompF or ompN or ompC | -
GLCtex: glucose transport via diffusion extracellular to periplasm | D Glucose [extra_organism] ⇌ D Glucose [periplasm] | several | - | phoE or ompF or ompN or ompC | -
GLNtex: L glutamine transport via diffusion extracellular to periplasm | L Glutamine [extra_organism] ⇌ L Glutamine [periplasm] | several | - | ompF or ompN or ompC or phoE | -
GLUtex: L glutamate transport via diffusion extracellular to periplasm | L Glutamate [extra_organism] ⇌ L Glutamate [periplasm] | several | - | phoE or ompF or ompN or ompC | -